Phenylalanine, tyrosine and tryptophan biosynthesis in Streptococcus suis BM407
Subsystem of 568814.3 (emmamglass/PATHGENN), a genome-scale metabolic model of Streptococcus suis BM407. It holds 16 reactions and 24 genes.
The model file names no subsystems; reactions are grouped by the subsystem or pathway that their identifiers have in BiGG, VMH, KEGG or MetaCyc, so a group may be only a fragment of its pathway.
The model names genes by KEGG entries, such as mdv:C5Q96_00430. These are probably homologs, not this organism's own genes.

- Oxaloacetate + Pretyrosine ⇌ L-Aspartate + Prephenate in the cytosol. L-arogenate:2-oxoglutarate aminotransferase (EC 2.6.1.57, 2.6.1.78), encoded by mdv:C5Q96_00430.
- H+ + Prephenate → H2O + CO2 + Phenylpyruvate in the cytosol. Prephenate Dehydratase (EC 4.2.1.51, 4.2.1.91), encoded by mhad:B586_04145 or cace:CACET_c30780 or ncb:C0V82_24565 or eae:EAE_01295 or same:SAMCFNEI73_pC1050 or ful:C4N20_13790 or pru:PRU_0284 or vsa:VSAL_I1534 or ssb:SSUBM407_1262.
- NAD + Prephenate → NADH + CO2 + p-hydroxyphenylpyruvate in the cytosol. Prephenate Dehydrogenase (EC 1.3.1.12), encoded by ssb:SSUBM407_0691.
- H+ + Pretyrosine → H2O + CO2 + L-Phenylalanine in the cytosol. L-Arogenate hydro-lyase (decarboxylating) (EC 4.2.1.51, 4.2.1.91), encoded by mhad:B586_04145 or cace:CACET_c30780 or ncb:C0V82_24565 or eae:EAE_01295 or same:SAMCFNEI73_pC1050 or ful:C4N20_13790 or pru:PRU_0284 or vsa:VSAL_I1534 or ssb:SSUBM407_1262.
- H2O + Phosphoenolpyruvate + D-Erythrose4-phosphate → DAHP + Phosphate in the cytosol. Dahpsyn-Rxn.N (EC 2.5.1.54, 4.1.2.15), encoded by ssb:SSUBM407_0703 or ssb:SSUBM407_0702.
- DAHP → Phosphate + 5-Dehydroquinate in the cytosol. 3-Dehydroquinate-Synthase-Rxn.D (EC 4.2.3.4), encoded by ssb:SSUBM407_0700.
- 5-Dehydroquinate ⇌ 3-Dehydroshikimate + H2O in the cytosol. 3-DEHYDROQUINATE-DEHYDRATASE-RXN (EC 4.2.1.10), encoded by ssb:SSUBM407_0689.
- Shikimate + NADP ⇌ NADPH + H+ + 3-Dehydroshikimate in the cytosol. Shikimate 5-Dehydrogenase (EC 1.1.1.25, 1.1.1.282), encoded by cap:CLDAP_13020 or ssb:SSUBM407_0701.
- ATP + Shikimate ⇌ 3-phosphoshikimate + ADP + H+ in the cytosol. ATP:shikimate 3-phosphotransferase (EC 2.7.1.71), encoded by ssb:SSUBM407_1263.
- Phosphoenolpyruvate + 3-phosphoshikimate → Phosphate + 5-O--1-Carboxyvinyl-3-phosphoshikimate in the cytosol. 3-Phosphoshikimate 1-Carboxyvinyltransferase (EC 2.5.1.19), encoded by ssb:SSUBM407_1264.
- 5-O--1-Carboxyvinyl-3-phosphoshikimate → Phosphate + Chorismate in the cytosol. Chorismate Synthase (EC 4.2.3.5), encoded by ssb:SSUBM407_0690.
- Chorismate + L-Glutamine → Pyruvate + L-Glutamate + H+ + Anthranilate in the cytosol. ANS (EC 4.1.3.27), encoded by sen:SACE_5354.
- Anthranilate + PRPP → N-5-phosphoribosyl-anthranilate + PPi + H+ in the cytosol. ANPRT (EC 2.4.2.18), encoded by daa:AKL17_1428.
- N-5-phosphoribosyl-anthranilate ⇌ 1-(2-carboxyphenylamino)-1-deoxyribulose 5-phosphate in the cytosol. Pra Isomerase (EC 5.3.1.24), encoded by llj:LG36_0914.
- NH3 + Chorismate → H2O + Pyruvate + H+ + Anthranilate in the cytosol. Chorismate Pyruvate-Lyase (Amino-Accepting; Anthranilate-Forming) (EC 4.1.3.27), encoded by sen:SACE_5354.
- Chorismate → Prephenate in the cytosol. Chorismate Mutase (EC 5.4.99.5), encoded by ssb:SSUBM407_1430.

Genes: mdv:C5Q96_00430, ssb:SSUBM407_0689, mhad:B586_04145, cace:CACET_c30780, ncb:C0V82_24565, eae:EAE_01295, same:SAMCFNEI73_pC1050, ful:C4N20_13790, pru:PRU_0284, vsa:VSAL_I1534, ssb:SSUBM407_1262, ssb:SSUBM407_0703, ssb:SSUBM407_0702, sen:SACE_5354, cap:CLDAP_13020, ssb:SSUBM407_0701, ssb:SSUBM407_0690, ssb:SSUBM407_1430, ssb:SSUBM407_0691, ssb:SSUBM407_1263, daa:AKL17_1428, ssb:SSUBM407_1264, ssb:SSUBM407_0700, llj:LG36_0914